One subsystem of AGORA2 Escherichia coli B093, a genome-scale metabolic model of Escherichia coli B093, version 2.01: 585 reactions and 117 genes.

- ATP + H2O => ADP + H+ + phosphate in the cytosol. Demand for ATP, Cytosolic, no gene assigned.
- => DNA replication in the cytosol. DNA replication, encoded by ESNG_RS05215 and unknown gene and (ESNG_RS05220 or WP_000059111.1) and unknown gene and ESNG_RS06315 and ESNG_RS22690 and unknown gene and ESNG_RS22620 and unknown genes and ESNG_RS07680 and ESNG_RS21275 and (ESNG_RS03175 or WP_001276109.1 or ESNG_RS00830 or ESNG_RS14895 or WP_001276114.1 or ESNG_RS03865 or ESNG_RS09810 or WP_000157060.1) and unknown gene and ESNG_RS17275 and ESNG_RS0125130 and ESNG_RS08375 and ESNG_RS05730 and ESNG_RS09070 and (ESNG_RS10350 or WP_001281244.1) and unknown gene and (ESNG_RS05205 or WP_000072062.1) and (WP_000918827.1 or ESNG_RS22855).
- => Protein biosynthesis in the cytosol. Protein biosynthesis, encoded by (ESNG_RS01680 or ESNG_RS05120) and ESNG_RS01595 and ESNG_RS09050 and ESNG_RS11495 and ESNG_RS01645 and ESNG_RS01655 and ESNG_RS11920 and ESNG_RS01650 and ESNG_RS01590 and ESNG_RS01995 and ESNG_RS01705 and unknown gene and ESNG_RS17605 and ESNG_RS15645 and ESNG_RS01625 and ESNG_RS20360 and ESNG_RS01580 and ESNG_RS17610 and ESNG_RS08965 and ESNG_RS06250 and ESNG_RS17915 and ESNG_RS01585 and ESNG_RS20375 and ESNG_RS14230 and ESNG_RS09145 and ESNG_RS01575 and ESNG_RS01660 and ESNG_RS23420 and ESNG_RS01630 and ESNG_RS10730 and ESNG_RS01690 and ESNG_RS21265 and ESNG_RS23425 and ESNG_RS02465 and ESNG_RS17225 and ESNG_RS01605 and ESNG_RS01640 and ESNG_RS08780 and (ESNG_RS01740 or WP_000004466.1) and ESNG_RS01570 and ESNG_RS15660 and ESNG_RS18625 and ESNG_RS18635 and unknown gene and ESNG_RS17595 and ESNG_RS11925 and ESNG_RS02475 and ESNG_RS01610 and ESNG_RS16525 and ESNG_RS15655 and ESNG_RS23615 and ESNG_RS05225 and ESNG_RS23320 and ESNG_RS01620 and ESNG_RS14180 and ESNG_RS01685 and ESNG_RS01600 and ESNG_RS01635 and (ESNG_RS19205 or ESNG_RS14545) and ESNG_RS08970 and unknown gene and (ESNG_RS05115 or ESNG_RS07685) and ESNG_RS15650 and unknown gene and ESNG_RS01670 and ESNG_RS01695 and ESNG_RS01615 and ESNG_RS15275 and ESNG_RS01665 and ESNG_RS02470 and ESNG_RS20105 and ESNG_RS15665 and ESNG_RS22850 and ESNG_RS23620 and ESNG_RS21985 and ESNG_RS11500 and ESNG_RS11040.
- => RNA transcription in the cytosol. RNA transcription, encoded by ESNG_RS02455 and (WP_001031055.1 or ESNG_RS23340) and ESNG_RS01700 and unknown gene and ESNG_RS02460 and unknown gene and ESNG_RS20370 and (WP_000437371.1 or ESNG_RS22860) and ESNG_RS10465 and (WP_000239730.1 or ESNG_RS05230) and ESNG_RS22810 and unknown gene and ESNG_RS12615.
Boundary reactions, cytosol, leaves the system: 4-Hydroxy-benzyl alcohol; 5-deoxyribose; 5-Methylthio-D-ribose; S-Adenosyl-4-methylthio-2-oxobutanoate; glycolaldehyde; Hydroquinone; Sodium; Biotin; 5-Deoxyadenosine; glycine betaine; KDO(2)-lipid IV(A) with laurate; teichuronic acid (GlcA + GalNac, 45 repeating unit); [ThiS protein].
Boundary reactions, cytosol, both ways: 4,5-dihydroxy-2,3-pentanedione; Produced biomass; 5,6-Dimethylbenzimidazole; Sulfur; Thiocarboxy-[ThiS protein].
Boundary reactions, extracellular space, both ways: 1,5-Diaminopentane; 1-hydroxy S-ibuprofen; 1-hydroxy S-ibuprofen-glucuronide; 1-OH-midazolam-glucuronide; 1-OH-midazolam; 2-Dehydro-3-deoxy-D-gluconate; 2-Demethylmenaquinone 8; 2-hydroxy-atorvastatin-acid / ortho-hydroxy-atorvastatin acid; 2-hydroxy-atorvastatin-acyl-glucuronide; 2-hydroxy-atorvastatin-lactone / ortho-hydroxy-atorvastatin lactone; 2-hydroxy-atorvastatin-lactone-glucuronide; 2-hydroxy-S-ibuprofen; 2-hydroxy S-ibuprofen-glucuronide; 2-Hydroxyphenylacetate; 2-Oxobutanoate; 2-Hydroxycarbamazepine; 2-Hydroxy Carbamazepine Glucuronide; 2-Hydroxymetronidazole; 2-Hydroxymetronidazole Glucuronide; L-dopa; 3-hydroxy S-ibuprofen; 3-hydroxy S-ibuprofen-glucuronide; 3-methoxy-acetaminophen; 3-Hydroxycarbamazepine; 3-Hydroxy Carbamazepine Glucuronide; 3-Hydroxydesloratadine; 3-Hydroxydesloratadine Glucuronide; 3-Hydroxy N-Desethylamiodarone (3-Hydroxy_MDEA) (M8); 3-Hydroxy N-Desethylamiodarone Glucuronide (3-Hydroxy_MDEA_Glc) (M15); 3-Hydroxymorphinan; 3-Hydroxymorphinan O-Glucuronide; 4-Aminobutanoate; 4-Aminobenzoate; 4-Dehydroxytempol; 4-Dehydroxytempol 1-O-Glucuronide; 4-OH-midazolam-glucuronide; 4-Hydroxydiclofenac; 4-Hydroxydiclofenac Glucuronide; 4-Hydroxybenzyl Ketoprofen; 4-Hydroxybenzyl Ketoprofen Glucuronide; 4-Hydroxy Levamisole (M1); 4-Hydroxy Levamisole Glucuronide; 4-Hydroxymethamphetamine; 4-Hydroxymethamphetamine Glucuronide; 4-Hydroxypropanolol; 4-Hydroxypropranolol Glucuronide; 4-Hydroxytriazolam; 4-Hydroxy Triazolam Glucuronide; 4-Hydroxyvoriconazole; 4-Hydroxyvoriconazole Glucuronide; 4-OH-midazolam; 5-Aminosalicylic Acid (Mesalamine); 5-Fluorouracil; 5-Methyltetrahydrofolate; 5-Hydroxy-Sulfapyridine; 5-Hydroxy-Sulfapyridine-O-Glucuronide; 5-hydroxy-fluvastatin; 5-hydroxy-fluvastatin-glucuronide; 6-beta-OH-gliclazide; 6-beta-OH-gliclazide-glucuronide; 6-hydroxy-fluvastatin; 6-hydroxy-fluvastatin-glucuronide; 7-Aminoclonazepam; 7-beta-OH-gliclazide; 7-beta-OH-gliclazide-glucuronide; 7-Dehydrochenodeoxycholate; 3alpha,12alpha-Dihydroxy-7-oxo-5beta-cholanate; 7-hydroxy-Efavirenz; 7-hydroxy-Efavirenz Glucuronide; 8,14-Dihydroxyefavirenz; 8,14-Dihydroxyefavirenz Glucuronide; 8-hydroxy-Efavirenz; 8-hydroxy-Efavirenz Glucuronide; chenodeoxycholate; L-cysteate(1-); N-Hydroxylated Phenacetin; N-Hydroxylated Phenacetin Glucuronide; R-6-Hydroxywarfarin; R-6-Hydroxywarfarin Glucuronate; R-7-Hydroxywarfarin; R-7-Hydroxy Warfarin Glucuronate; R-8-Hydroxywarfarin; R-8-Hydroxywarfarin Glucuronate; S-4-Hydroxywarfarin; S-4-Hydroxywarfarin Glucuronate; S-6-Hydroxywarfarin; S-6-Hydroxywarfarin Glucuronate; Acetate; N-Acetyl-5-Aminosalicylic Acid; Acetyl 4-Aminobenzoylglycine; Acetyl 4-Aminobenzoylglycine Glucuronide; Acetoacetate; Acetaldehyde; N-acetyl-D-glucosamine; N-Acetylisoniazid; acetaminophen/ paracetamol; Acetaminophen Glucuronide; Acetaminophen glucuronide; Adenosine; Adenosylcobalamin; 2-Oxoglutarate; D-alanine; L-alanine; L-alanyl-L-aspartate; L-alanyl-L-glutamine; L-alanyl-L-glutamate; L-alanylglycine; L-alanyl-L-histidine; L-alanyl-L-leucine; L-alanyl-L-threonine; Allantoin; 4-Hydroxyalprazolam; 4-Hydroxyalprazolam Glucuronide; Alpha-Hydroxyalprazolam; Alpha-Hydroxyalprazolam Glucuronide; Desmethylalfentanil (AM14); Desmethylalfentanil Glucuronide (AM14 Glucuronide); AM1c (cyclosporine); AM1c-glucuronide (cyclosporine); N-(4-Hydroxyphenyl)Propanamide (AM5); N-(4-Hydroxyphenyl)Propanamide Glucuronide (AM5 Glucuronide); Desmethylnoralfentanil (AM6); Desmethylnoralfentanil Glucuronide (AM6 Glucuronide); Amiodarone; Carboxylamiodarone (M12); Carboxylamiodarone Glucuronide (M19); Amiodarone Glucuronide (M16); 4-Aminobenzoylglycine; 4-Aminobenzoylglycine Glucuronide; Oxidation Product Of M3 M6; Amantadine M6 Glucuronide; 7-Amino Nitrozepam; L-arabinose; Arbutin; L-arginine; L-asparagine; arsenite; arsenate; L-aspartate; atorvastatin-acid; atorvastatin-acyl-glucuronide / G2; atorvastatin-ether-glucuronide -G1; atorvastatin-lactone; atorvastatin-lactone-ether-glucuronide / G3; (Bis-(P-Hydroxyphenyl)-Pyridyl-2-Methane; Bis-(P-Hydroxy-Phenyl)-Pyridyl-2-Methane Glucuronide; BILR 355; BILR M10; BILR M12; BILR M14.
Boundary reactions, extracellular space, both ways: BILR M15; BILR M16; BILR M7; Bosentan; Bosentan Glucuronide; Biotin; Butyrate; butanesulfonate; benzoate; Benzoic Acid Glucuronide; Benzamide; calcium(2+); S-carboxy ibuprofen; S-carboxy ibuprofen glucuronide; Cob(I)alamin; Cob(II)alamin; Carbamazepine; Carbamazepine Glucuronide; Cadmium; CD6168; CD6168 Glucuronide; cellobiose; L-cysteinylglycine; Chloramphenicol; Chloramphenicol 3-Glucuronide; Choline; Cholate; Citrate; Chloride; Celecoxib; Carboxycelecoxib; Carboxycelecoxib Glucuronide; Celecoxib Glucuronide; Clopidogrel Carboxylic Acid; Clopidogrel Acyl-Beta-D-Glucuronide; Carbon dioxide; Co2+; L-Carnitine; cerivastatin-M1; cerivastatin-M23; cytosine; crotonobetaine; Cu2+; cerivastatin-M1-glucuronide; cerivastatin-M23-glucuronide; Cyanate; Cytidine; Clonazepam; Deaminated Amiodarone (M5); Deaminated Amiodarone Glucuronide (M14); 2-deoxyadenosine; Diclofenac; Diclofenac Acyl Glucuronide; deoxycholic acid; Deoxycytidine; Di-N-Desethylamiodarone (DDEA); Di-N-Desethylamiodarone Glucuronide Conjugate (DDEA_Glc); Desmethylastemizole; Desmethylastemozole Glucuronide; Gemcitabine; 2,2-Difluorodeoxyuridine; glycochenodeoxycholate; Deoxyguanosine; 5,6-Dihydro-5-fluorouracil; 2,3-dihydroxicinnamic acid; 3-(2,3-Dihydroxyphenyl)propanoate; Digoxin; Digoxin 16-Glucuronide; Deoxyinosine; Deleobuvir; Deleobuvir Glucuronide; Dimethylamine; Dimethyl sulfide; Dimethyl sulfoxide; 5-O-Desmethyl Donepezil; 6-O-Desmethyldonepezil; Donepezil Metabolite M11; Donepezil Metabolite M12; Donepezil Metabolite M13; Donepezil Metabolite M14; Donepezil Metabolite M9; Etravarine Dihydroxylated (M4, M5, M6); Etravarine Dihydroxylated Glucuronide; Dihydroxyvoriconazole; Dihydroxyvoriconazole Glucuronide; Dopamine; 2-deoxy-D-ribose; Deoxyuridine; Dextrorphan; Dextrorphan O-Glucuronide; Efavirenz; Efavirenz Glucuronide; Eltrombopag; Eltrombopag Glucuronide (M2); Eltrombopag M3 (Glucuronide Conjugate); Eltrombopag M4 (Glucuronide Conjugate); Estradiol c; 17beta-estradiol 3-glucosiduronic acid; Estriol c; 16-Glucuronide-estriol; Estrone cytosol; estrone 3-glucosiduronic acid; Ethanolamine; ethanesulfonate; Ethanol; Ezetimibe; Ezetimibe Glucuronide; formaldehyde; 5-Fluorocytosine; Fe2+; Fe3+; Ferrichrome; Folate; Formate; D-Fructose; D-Fructuronate; L-Fucose 1-phosphate; Fumarate; fluvastatin; fluvstatin-glucuronide; des-isopropyl-dihydro-fluvastatin-tetranor; des-isopropyl-dihydro-fluvastatin-tetranor-glucuronide; D-Glucose 6-phosphate; D-Galactose; D-Galactarate; D-Galactonate; galactitol; D-Galacturonate; D-Glucosamine; gamma-butyrobetaine; glycocholate; glucuronide-conjugate of 3-methoxy-acetaminophen; D-glucose; D-gluconate; D-glucarate(2-); D-glucuronate; L-glutamine; Galantamine; Galantamine Glucuronide; L-glutamate; Glycine; Glycyl-L-asparagine; Glycyl-L-aspartate; glycine betaine; Glycerol; Glycerol 3-phosphate; glycolate; Gly-Cys; Glycyl-L-glutamine; Glycyl-L-glutamate.
Boundary reactions, extracellular space, both ways: Glycylleucine; Glycyl-L-methionine; Glycylphenylalanine; Glycylproline; Glycyl-L-tyrosine; Gemfibrozil; Gemfibrozil 1-O-Beta-Glucuronide; Gemfibrozil M1 (4-Ring Hydroxylated Metabolite); Gemfibrozil M2 (Benzyl Alcohol Metabolite); Gemfibrozil M3 (Benzoic Acid Metabolite); M3 Glucuronide; M2 Glucuronide; M1 Glucuronide; Guanosine; glucuronide-thiomethyl-acetaminophen conjugate; proton; Hydrogen; Water; Hexadecanoate (n-C16:0); hexanesulfonate; Hg2+; L-histidine; Hesperetin; Hesperetin 3,7-Diglucuronide; Hesperetin 3-O-Glucuronide (Aglycone Of Hesperidin); Hesperetin 3-O-Sulfate; Hesperetin 3-O-Glucuronide 7-Sulfate; Hesperetin 7-O-Glucuronide (Aglycone Of Hesperidin); Hesperetin 7-O-Sulfate; Hesperetin 7-O-Glucuronide 3-Sulfate; Hypoxanthine; ibuprofen-S; ibuprofen acyl glucuronide; L-Idonate; L-isoleucine; Indomethacin; Indomethacin Glucuronide; indole-3-acetate; Indole; Inosine; Indinavir; Indanyl Glucuronide M1; Isethionic acid; Isoniazid; Isosorbide 5-Mononitrate; Isosorbide 5-Mononitrate 2-Beta-D-Glucuronide; potassium; Ketoprofen (2-(3-Benzoylphenyl)Propionic Acid); Ketoprofen Glucuronide; D-lactate; L-lactate; Lactulose; Lactose; L-leucine; Losartan-E3174/ losartan-M6; Losartan; Losartan-N1-glucuronide; Losartan-M4 (glucuronide derivative); Losartan-N2-glucuronide / Losartan-M7; L-lysine; L-malate; Maltose; Maltohexaose; maltotriose; D-Mannose; D-Mannose 6-phosphate; mannotriose (beta-1,4); Midazolam; Midazolam Glucuronide; Midazolam-Glucuronide; Melibiose; methanol; D-Methionine; L-methionine; L-methionyl-L-alanine; L-methionine-R-sulfoxide; L-Methionine Sulfoxide; magnesium; Misonidazole; Misonidazole Glucuronide; Mn2+; D-Mannitol; 3-(n-Morpholino)Propanesulfonic Acid; Menaquinone 7; Menaquinone 8; Morphine; Morphine 3-Glucuronide; Morphine 6-Glucuronide; methanesulfonate; Metronidazole; Metronidazole Beta-D-Glucuronide; Sodium; Nicotinate; Nicotinamide; Nitrosochloramphenicol; Ammonium; NMN; Nitrite; Nitrate; Nisoldipine (M5); Nisoldipine (M5) Glucuronide; Norverapamil; Norverapamil Glucuronide; Nitrazepam, Benzalin, Neozepam; O2; octadecanoate (n-C18:0); O-Desmethylepigalantamine; O-Desmethylepigalantamine Glucuronide; O-Desmethylgalantamine; O-Desmethylgalantamine Glucuronide; Etravarine Monohydroxylated (M1, M2, M3); Etravarine Monohydroxylated Glucuronide (M7); P-Hydroxyphenobarbital; Phenobarbital O-Glucuronide; Ornithine; oxalate(2-); phenylacetate; Lead; p-Cresol; L-phenylalanine; Protoheme; p-hydroxyphenylpropionic acid; 3-(3-Hydroxyphenyl)Propionate Glucuronide; Phenacetin Glucuronide; hydrogenphosphate; Pimelate; (R)-Pantothenate; Propionate; Diphosphate; Phenylpropanoate; L-proline; Probenecid; Probenecid Acyl Beta-D-Glucuronide; Prontosil; Prontosil Glucuronide; Propranolol; Propranolol Glucuronide; Paroxetine Mi; Paroxetine Mii; Paroxetine Mii Glucuronide; Paroxetine Mi Glucuronide; Putrescine; pitavastatin; pitavastatin-glucuronide; pravastatin; pravastatin glucuronide; Pyridoxamine; Pyridoxal; Pyridoxine; R406.
Boundary reactions, extracellular space, both ways: Lactam N-Glucuronide Of R406; R529; Glucuronide R529; R788 (Fostamatinib); Regorafenib; regorafenib-N-ß-glucuronide; Repaglinide; Repaglinide Acyl-Beta-D-Glucuronide; D-ribose; Riboflavin; L-Rhamnose; SKF 104557 (N-Despropyl Ropinirole); SKF 104557 Carbamyl Glucuronide; SKF 96990; SKF 96990 Glucuronide; Hydroxy Ropinirole; SKF 89124 Glucuronide; rosuvastatin; rosuvastatin-glucuronide; Salicin; Sb-611855 (Intermediate Of M3); Sb_Y (Intermediate Of M4); D-glucitol; SCH 488128; SCH 57871; SCH 57871 Glucuronide; selenate; selenite; D-serine; L-serine; Nw 1689 (N-Dealkylated Safinamide); Nw 1689 Acyl Glucuronide; Sulfathiazole; Sulfathiazole Glucuronide; Siroheme; simvastatin-acyl-glucuronide; 2-Sulfamoylacetylphenol; 2-Sulfamoylacetylphenol Glucuronide; simvastatin dihydroxy acid form; SN-38; SN38 glucuronide; sulfate; Spermidine; Sulfinpyrazone; Sulfinpyrazone Glucuronide; Sulfinpyrazone Sulfone; Sulfinpyrazone Sulfone Glucuronide; Sitagliptin; Sitagliptin M3 (Ether Glucuronide Conjugate Of A Hydroxylated Derivative); Sitagliptin M4 (N-Carbomyl Glucuronide Conjugate); Stachyose; Succinate; Sucrose; sulfoacetate; D-Tagaturonate; N-(2-Methyl-3-Chlorophenyl)-Anthranilic Acid; Taurine; taurocholate; taurochenodeoxycholate; Taurodeoxycholic acid; Troglitazone; Troglitazone Glucuronide; 5,6,7,8-Tetrahydrofolate; Thiamin; L-threonine; thiomethyl-sulphoxide-conjugate-acetaminophen; Thymidine; Tolfenamic Acid; Tolfenamic Acid 1A; Tolfenamic Acid 1B; Tolfenamic Acid 1X; Tolfenamic Acid 2; Tolfenamic Acid 2A; Tolfenamic Acid 3; Tolfenamic Acid 4; N-(2-Hydroxymethyl-3-Chlorophenyl)-Anthranilic Acid; N-(2-Hydroxymethyl-3-Chloro-4-Hydroxyphenyl)-Anthranilic Acid; N-(2-Formyl-3-Chlorophenyl) Anthranilic Acid; N-(2-Methyl-3- Chloro-4-Hydroxyphenyl)-Anthranilic Acid; Tolfenamic Acid M4A; N-(2-Methyl-3-Chloro-5-Hydroxyphenyl)-Anthranilic Acid; Tolfenamic Acid M5A; Tolfenamic Acid M5B; N-(2-Carboxy-3-Chlorophenyl)-Anthranilic Acid; N-(2-Methyl-3-Chloro-4-Metoxyphenyl)-Anthranilic Acid; Telmisartan; Telmisartan Glucuronide; trimethylamine; thiomethyl-conjugate-acetaminophen; Trimethylamine N-oxide; Tolcapone; Tolcapone N-Acetyl Amino Metabolite; Tolcapone N-Acetyl Amino Glucuronide; Tolcapone Amine Derivative; Tolcapone Amine Glucuronide; Tolcapone 3-Beta-D-Glucuronide; Tempol 1-O-Glucuronide And 4-O-Glucoside; Tempol 4-O-Glucoside; Tempol 4-O-Glucuronide; Tempol Hydroxylamine; Trehalose; L-tryptophan; thiomethyl-sulphoxide-acetaminophen-glucuronide; thiosulfate(2-); tetradecanoate (n-C14:0); L-tyrosine; uracil; Uridine; L-valine; Xanthine; xanthosine; aldehydo-D-xylose; Zinc.

Genes: ESNG_RS05215, ESNG_RS05220, WP_000059111.1, ESNG_RS06315, ESNG_RS22690, ESNG_RS22620, ESNG_RS07680, ESNG_RS21275, ESNG_RS03175, WP_001276109.1, ESNG_RS00830, ESNG_RS14895, WP_001276114.1, ESNG_RS03865, ESNG_RS09810, WP_000157060.1, ESNG_RS17275, ESNG_RS0125130, ESNG_RS08375, ESNG_RS05730, ESNG_RS09070, ESNG_RS10350, WP_001281244.1, ESNG_RS05205, WP_000072062.1, WP_000918827.1, ESNG_RS22855, ESNG_RS01680, ESNG_RS05120, ESNG_RS01595, ESNG_RS09050, ESNG_RS11495, ESNG_RS01645, ESNG_RS01655, ESNG_RS11920, ESNG_RS01650, ESNG_RS01590, ESNG_RS01995, ESNG_RS01705, ESNG_RS17605, ESNG_RS15645, ESNG_RS01625, ESNG_RS20360, ESNG_RS01580, ESNG_RS17610, ESNG_RS08965, ESNG_RS06250, ESNG_RS17915, ESNG_RS01585, ESNG_RS20375, ESNG_RS14230, ESNG_RS09145, ESNG_RS01575, ESNG_RS01660, ESNG_RS23420, ESNG_RS01630, ESNG_RS10730, ESNG_RS01690, ESNG_RS21265, ESNG_RS23425, ESNG_RS02465, ESNG_RS17225, ESNG_RS01605, ESNG_RS01640, ESNG_RS08780, ESNG_RS01740, WP_000004466.1, ESNG_RS01570, ESNG_RS15660, ESNG_RS18625, ESNG_RS18635, ESNG_RS17595, ESNG_RS11925, ESNG_RS02475, ESNG_RS01610, ESNG_RS16525, ESNG_RS15655, ESNG_RS23615, ESNG_RS05225, ESNG_RS23320, ESNG_RS01620, ESNG_RS14180, ESNG_RS01685, ESNG_RS01600, ESNG_RS01635, ESNG_RS19205, ESNG_RS14545, ESNG_RS08970, ESNG_RS05115, ESNG_RS07685, ESNG_RS15650, ESNG_RS01670, ESNG_RS01695, ESNG_RS01615, ESNG_RS15275, ESNG_RS01665, ESNG_RS02470, ESNG_RS20105, ESNG_RS15665, ESNG_RS22850, ESNG_RS23620, ESNG_RS21985, ESNG_RS11500, ESNG_RS11040, ESNG_RS02455, WP_001031055.1, ESNG_RS23340, ESNG_RS01700, ESNG_RS02460, ESNG_RS20370, WP_000437371.1, ESNG_RS22860, ESNG_RS10465, WP_000239730.1, ESNG_RS05230, ESNG_RS22810, ESNG_RS12615

Subsystem: Exchange/demand reaction